Nucleotide interconversion in Enterococcus faecium E6012
Subsystem of AGORA2 Enterococcus faecium E6012, a genome-scale metabolic model of Enterococcus faecium E6012, version 2.01. It holds 57 reactions and 32 genes.

1. Adenylate Kinase, EC 2.7.4.3
   AMP + ATP <-> 2 ADP  (cytosol)
   Genes: 1138935.3.1534_17.peg
   Rhea 12976; KEGG R00127; MetaNetX MNXR95450

2. Adentylate Kinase (GTP), EC 2.7.4.10, 2.7.4.4
   AMP + GTP <-> ADP + GDP  (cytosol)
   Genes: 1138935.3.1534_17.peg
   MetaNetX MNXR95452

3. Adenylate Cyclase, EC 4.6.1.1
   ATP -> 3,5-cyclic AMP(1-) + Diphosphate  (cytosol)
   Genes: OMA_RS17405 or OMA_RS17405
   Rhea 15392; KEGG R00089; MetaNetX MNXR95444

4. ADPribose Diphosphatase, EC 3.6.1.13
   ADPribose + H2O -> AMP + 2 H+ + alpha-D-Ribose 5-phosphate  (cytosol)
   Genes: OMA_RS07120
   MetaNetX MNXR95480

5. 3, 5-Bisphosphate Nucleotidase, EC 3.1.3.7, 3.1.3.97
   H2O + adenosine 3,5-bismonophosphate(4-) -> AMP + phosphate  (cytosol)
   Rhea 10043; KEGG R00188; MetaNetX MNXR96321

6. ATPcytidine 5-Phosphotransferase, EC 2.7.1.213, 2.7.1.48
   ATP + Cytidine -> ADP + CMP + H+  (cytosol)
   Genes: OMA_RS15900
   Rhea 24677; KEGG R00513; MetaNetX MNXR97041

7. cytidine kinase (GTP), EC 2.7.1.213, 2.7.1.48
   Cytidine + GTP -> CMP + GDP + H+  (cytosol)
   Genes: OMA_RS15900
   Rhea 28165; KEGG R00517; MetaNetX MNXR97042

8. Cytidylate Kinase (CMP), EC 2.7.4.14, 2.7.4.25
   ATP + CMP <-> ADP + CDP  (cytosol)
   Genes: OMA_RS14180
   Rhea 11603; KEGG R00512; MetaNetX MNXR97047

9. adenylate kinase (CTP)
   AMP + CTP <-> ADP + CDP  (cytosol)
   Genes: 1138935.3.1534_17.peg

10. Nucleoside-Diphosphate Kinase (ATP:CDP), EC 2.7.4.6
   ATP + CDP <-> ADP + CTP  (cytosol)
   Genes: OMA_RS07590
   Rhea 25240; KEGG R00570; MetaNetX MNXR101936

11. ribonucleoside-triphosphate reductase (CTP), EC 1.17.4.2
   CTP + Reduced thioredoxin -> dCTP + H2O + Oxidized thioredoxin  (cytosol)
   Genes: OMA_RS08105
   KEGG R02022; MetaNetX MNXR104076

12. adenylate kinase (dCTP)
   AMP + dCTP <-> ADP + dCDP  (cytosol)
   Genes: 1138935.3.1534_17.peg

13. Cytidylate Kinase (dCMP), EC 2.7.4.13, 2.7.4.14, 2.7.4.25
   ATP + dCMP <-> ADP + dCDP  (cytosol)
   Genes: OMA_RS14180
   Rhea 25097; KEGG R01665; MetaNetX MNXR97053

14. Nucleoside-Diphosphate Kinase (ATP:dCDP), EC 2.7.4.6
   ATP + dCDP <-> ADP + dCTP  (cytosol)
   Genes: OMA_RS07590
   Rhea 27681; KEGG R02326; MetaNetX MNXR101939

15. Ribonucleoside-Diphosphate Reductase (CDP), EC 1.17.4.1
   CDP + Reduced thioredoxin -> dCDP + H2O + Oxidized thioredoxin  (cytosol)
   Genes: OMA_RS17600 and OMA_RS17605 and OMA_RS07680
   KEGG R02024; MetaNetX MNXR104064

16. Deoxyadenosine Kinase, EC 2.7.1.145, 2.7.1.74, 2.7.1.76
   ATP + 2-deoxyadenosine -> ADP + dAMP(2-) + H+  (cytosol)
   Genes: (OMA_RS16165 or OMA_RS17010 or OMA_RS07550) and (OMA_RS16165 or OMA_RS07550 or OMA_RS17010)
   Rhea 23455; KEGG R02089; MetaNetX MNXR97079

17. ATP:AMP Phosphotransferase Ec:2.7.4.11
   ATP + dAMP(2-) <-> ADP + dADP  (cytosol)
   Genes: OMA_RS15480
   MetaNetX MNXR68634

18. adenylate kinase (dATP)
   AMP + dATP <-> ADP + dADP  (cytosol)
   Genes: 1138935.3.1534_17.peg

19. guanylate kinase (GMPdATP), EC 2.7.4.8
   dATP + GMP <-> dADP + GDP  (cytosol)
   Genes: OMA_RS12645 or OMA_RS19010
   MetaNetX MNXR69139

20. Nucleoside-Diphosphate Kinase (ATP:dADP), EC 2.7.4.6
   ATP + dADP <-> ADP + dATP  (cytosol)
   Genes: OMA_RS07590
   Rhea 27677; KEGG R01137; MetaNetX MNXR101940

21. Deoxyuridine Kinase (ATP:Deoxyuridine), EC 2.7.1.145, 2.7.1.21
   ATP + Deoxyuridine -> ADP + dUMP + H+  (cytosol)
   Genes: OMA_RS18340
   Rhea 28209; KEGG R02099; MetaNetX MNXR97817

22. Thymidylate Synthase, EC 2.1.1.45
   dUMP + 5,10-Methylenetetrahydrofolate -> 7,8-Dihydrofolate + dTMP  (cytosol)
   Genes: 1138935.3.1341_20.peg
   KEGG R02101; MetaNetX MNXR104889

23. DTMP Kinase, EC 2.7.4.12, 2.7.4.13, 2.7.4.9
   ATP + dTMP -> ADP + dTDP  (cytosol)
   Genes: OMA_RS08065
   Rhea 13520; KEGG R02094; MetaNetX MNXR97804

24. adenylate kinase (dTTP)
   AMP + dTTP <-> ADP + dTDP  (cytosol)
   Genes: 1138935.3.1534_17.peg

25. Nucleoside-Diphosphate Kinase (ATP:dTDP), EC 2.7.4.6
   ATP + dTDP <-> ADP + dTTP  (cytosol)
   Genes: OMA_RS07590
   Rhea 27685; KEGG R02093; MetaNetX MNXR101937

26. Deoxyuridine Phosphorylase, EC 2.4.2.1, 2.4.2.2, 2.4.2.3, 2.4.2.4
   Deoxyuridine + phosphate <-> 2-Deoxy-D-ribose 1-phosphate + uracil  (cytosol)
   Genes: (OMA_RS15325 or OMA_RS15330) or OMA_RS15285
   Rhea 22827; KEGG R02484; MetaNetX MNXR97818

27. Nucleoside-Diphosphate Kinase (ATP:GDP), EC 2.7.4.6
   ATP + GDP <-> ADP + GTP  (cytosol)
   Genes: OMA_RS07590
   Rhea 27689; KEGG R00330; MetaNetX MNXR96119

28. Nucleoside-Diphosphate Kinase (ATP:UDP), EC 2.7.4.6
   ATP + UDP <-> ADP + UTP  (cytosol)
   Genes: 1138935.3.171_16.peg
   Rhea 25101; KEGG R00156; MetaNetX MNXR101935

29. CTP Synthase (NH3), EC 6.3.4.2
   ATP + Ammonium + UTP -> ADP + CTP + 2 H+ + phosphate  (cytosol)
   Genes: OMA_RS07970
   Rhea 16600; KEGG R00571; MetaNetX MNXR96944

30. UTPcytidine 5-phosphotransferase, EC 2.7.1.48
   Cytidine + UTP -> CMP + H+ + UDP  (cytosol)
   Genes: OMA_RS15900
   MetaNetX MNXR73672

31. ribonucleoside-triphosphate reductase (UTP), EC 1.17.4.2
   Reduced thioredoxin + UTP -> dUTP + H2O + Oxidized thioredoxin  (cytosol)
   Genes: OMA_RS08105
   KEGG R02023; MetaNetX MNXR104079

32. adenylate kinase (dUTP)
   AMP + dUTP <-> ADP + dUDP  (cytosol)
   Genes: 1138935.3.1534_17.peg

33. Nucleoside-Diphosphate Kinase (ATP:dUDP), EC 2.7.4.6
   ATP + dUDP <-> ADP + dUTP  (cytosol)
   Genes: OMA_RS07590
   Rhea 28585; KEGG R02331; MetaNetX MNXR101938

34. Uridine triphosphate:AMP phosphotransferase, EC 2.7.4.10
   AMP + UTP <-> ADP + UDP  (cytosol)
   Genes: 1138935.3.1534_17.peg
   MetaNetX MNXR73615

35. Purine-Nucleoside Phosphorylase (Adenosine), EC 2.4.2.1
   Adenosine + phosphate <-> Adenine + alpha-D-Ribose 1-phosphate  (cytosol)
   Genes: OMA_RS15325 or OMA_RS15330
   Rhea 27645; KEGG R01561; MetaNetX MNXR103343

36. adenine deaminase, EC 3.5.4.2
   Adenine + H2O + H+ -> Hypoxanthine + Ammonium  (cytosol)
   Genes: OMA_RS10955
   Rhea 23691; KEGG R01244; MetaNetX MNXR95443

37. Purine-Nucleoside Phosphorylase (Xanthosine), EC 2.4.2.-, 2.4.2.1
   phosphate + xanthosine <-> alpha-D-Ribose 1-phosphate + Xanthine  (cytosol)
   Genes: OMA_RS15330 or OMA_RS15325
   Rhea 27641; KEGG R02297; MetaNetX MNXR103349

38. Ribonucleoside-Diphosphate Reductase (ADP), EC 1.17.4.1
   ADP + Reduced thioredoxin -> dADP + H2O + Oxidized thioredoxin  (cytosol)
   Genes: OMA_RS17605 and OMA_RS07680 and OMA_RS17600
   KEGG R02017; MetaNetX MNXR104060

39. Ribonucleoside-Diphosphate Reductase (GDP), EC 1.17.4.1
   GDP + Reduced thioredoxin -> dGDP + H2O + Oxidized thioredoxin  (cytosol)
   Genes: OMA_RS07680 and OMA_RS17605 and OMA_RS17600
   KEGG R02019; MetaNetX MNXR104062

40. adenylate kinase (dGTP)
   AMP + dGTP <-> ADP + dGDP  (cytosol)
   Genes: 1138935.3.1534_17.peg

41. Deoxyguanylate Kinase (dGMP:ATP), EC 2.7.4.12, 2.7.4.13, 2.7.4.8
   ATP + dGMP <-> ADP + dGDP  (cytosol)
   Genes: OMA_RS12645 or OMA_RS19010
   Rhea 12700; KEGG R02090; MetaNetX MNXR97320

42. Nucleoside-Diphosphate Kinase (ATP:dGDP), EC 2.7.4.6
   ATP + dGDP <-> ADP + dGTP  (cytosol)
   Genes: OMA_RS07590
   Rhea 27693; KEGG R01857; MetaNetX MNXR96118

43. Nucleoside triphosphate tripolyhydrolase, EC 3.1.5.1
   dGTP + H2O -> Deoxyguanosine + triphosphate(5-)  (cytosol)
   Genes: OMA_RS09165
   MetaNetX MNXR69563

44. ATP:Deoxyguanosine 5-Phosphotransferase, EC 2.7.1.113
   ATP + Deoxyguanosine -> ADP + dGMP + H+  (cytosol)
   Genes: (OMA_RS07550 or OMA_RS17010 or OMA_RS16165) and (OMA_RS16165 or OMA_RS17010 or OMA_RS07550)
   MetaNetX MNXR1527

45. adenylate kinase (Inorganic triphosphate), EC 2.7.4.3
   AMP + triphosphate(5-) <-> ADP + Diphosphate  (cytosol)
   Genes: OMA_RS15480
   MetaNetX MNXR480

46. Ribonucleoside-Diphosphate Reductase (UDP), EC 1.17.4.1
   Reduced thioredoxin + UDP -> dUDP + H2O + Oxidized thioredoxin  (cytosol)
   Genes: OMA_RS07680 and OMA_RS17605 and OMA_RS17600
   KEGG R02018; MetaNetX MNXR104066

47. ribonucleoside-triphosphate reductase (ATP), EC 1.17.4.2
   ATP + Reduced thioredoxin -> dATP + H2O + Oxidized thioredoxin  (cytosol)
   Genes: OMA_RS08105
   KEGG R02014; MetaNetX MNXR104070

48. ribonucleoside-triphosphate reductase (GTP), EC 1.17.4.2
   GTP + Reduced thioredoxin -> dGTP + H2O + Oxidized thioredoxin  (cytosol)
   Genes: OMA_RS08105
   KEGG R02020; MetaNetX MNXR104073

49. Thymidine Kinase (ATP:Thymidine), EC 2.7.1.145, 2.7.1.21
   ATP + Thymidine -> ADP + dTMP + H+  (cytosol)
   Genes: OMA_RS18340
   KEGG R01567; MetaNetX MNXR104885

50. uridylate kinase (UMP), EC 2.7.4.22
   ATP + UMP -> ADP + UDP  (cytosol)
   Genes: 1138935.3.778_15.peg

51. Adenylosuccinate Synthase, EC 6.3.4.4
   L-aspartate + GTP + IMP -> N6-(1,2-Dicarboxyethyl)-AMP + GDP + 2 H+ + phosphate  (cytosol)
   Genes: 1138935.3.1467.peg
   Rhea 15756; KEGG R01135; MetaNetX MNXR95495

52. ITPcytidine 5-phosphotransferase, EC 2.7.4.14
   Cytidine + ITP(3-) -> CMP + H+ + IDP(3-)  (cytosol)
   Genes: OMA_RS14180
   MetaNetX MNXR73711

53. Nucleoside-Diphosphate Kinase (ATP:IDP), EC 2.7.4.6
   ATP + IDP(3-) <-> ADP + ITP(3-)  (cytosol)
   Genes: OMA_RS07590
   Rhea 30350; KEGG R00722; MetaNetX MNXR101941

54. Guanylate Kinase (GMP:ATP), EC 2.7.4.8
   ATP + GMP <-> ADP + GDP  (cytosol)
   Genes: OMA_RS19010 or OMA_RS12645
   Rhea 20783; KEGG R00332; MetaNetX MNXR100144

55. GMP Reductase, EC 1.7.1.7
   GMP + 2 H+ + NADPH -> IMP + NADP+ + Ammonium  (cytosol)
   Genes: 1138935.3.1238.peg
   Rhea 17188; KEGG R01134; MetaNetX MNXR100382

56. IMP Dehydrogenase, EC 1.1.1.205
   H2O + IMP + NAD+ -> H+ + NADH + Xanthosine 5-phosphate  (cytosol)
   Genes: 1138935.3.1489_19.peg or 1138935.3.2467_19.peg
   Rhea 11711; KEGG R01130; MetaNetX MNXR100830

57. GMP Synthase, EC 6.3.5.2
   ATP + L-glutamine + H2O + Xanthosine 5-phosphate -> AMP + L-glutamate + GMP + 2 H+ + Diphosphate  (cytosol)
   Genes: 1138935.3.1441_17.peg
   Rhea 11683; KEGG R01231; MetaNetX MNXR100384